One subsystem of Path2Models BMID000000141098, a genome-scale metabolic model of Staphylococcus aureus (strain NCTC 8325): 7 reactions and 8 genes.
The model assigns no subsystems; reactions are grouped by the KEGG pathway of their KEGG reaction, so a group may be only a fragment of its pathway. Arrows are two-way because the pipeline did not curate directions.

1. Thiamin hydrolase, EC 3.5.99.2
   H2O + Thiamine <-> H(+) + 4-amino-5-hydroxymethyl-2-methylpyrimidine + 5-(2-hydroxyethyl)-4-methylthiazole  (intracellular)
   Genes: SAOUHSC_02331

2. ATP:4-amino-5-hydroxymethyl-2-methylpyrimidine 5-phosphotransferase, EC 2.7.1.49
   H(+) + ADP + 4-amino-2-methyl-5-phosphonatomethylpyrimidine(2-) <-> ATP + 4-amino-5-hydroxymethyl-2-methylpyrimidine  (intracellular)
   Genes: SAOUHSC_02330

3. ATP:4-methyl-5-(2-hydroxyethyl)-thiazole 2-phosphotransferase, EC 2.7.1.50
   H(+) + ADP + 4-methyl-5-(2-phosphonatooxyethyl)thiazole(2-) <-> ATP + 5-(2-hydroxyethyl)-4-methylthiazole  (intracellular)
   Genes: SAOUHSC_02329

4. L-cysteine:[ThiI] sulfurtransferase, EC 2.8.1.7
   L-cysteine zwitterion + [Enzyme]-cysteine <-> L-alanine zwitterion + [Enzyme]-S-sulfanylcysteine  (intracellular)
   Genes: SAOUHSC_00849 or SAOUHSC_01727 or SAOUHSC_01825

5. R07461
   [Enzyme]-S-sulfanylcysteine + C15813 <-> C15814  (intracellular)
   Genes: SAOUHSC_01824

6. ATP:4-amino-2-methyl-5-phosphomethylpyrimidine phosphotransferase, EC 2.7.4.7
   2-Methyl-4-amino-5-hydroxymethylpyrimidine diphosphate + ADP <-> ATP + 4-amino-2-methyl-5-phosphonatomethylpyrimidine(2-)  (intracellular)
   Genes: SAOUHSC_02330

7. 2-methyl-4-amino-5-hydroxymethylpyrimidine-diphosphate:4-methyl-5-(2-phosphoethyl)-thiazole 2-methyl-4-aminopyridine-5-methenyltransferase, EC 2.5.1.3
   H(+) + 2-Methyl-4-amino-5-hydroxymethylpyrimidine diphosphate + 4-methyl-5-(2-phosphonatooxyethyl)thiazole(2-) <-> diphosphate(3-) + thiamine(1+) monophosphate(2-)  (intracellular)
   Genes: thiE [SAOUHSC_02328]

Subsystem: Thiamine metabolism